Cardiolipin Biosynthesis CL(15:1(11Z)/16:1(11Z)/16:1(9Z)/25:1(11Z)) (SMP0011196, PW012054)

Organism: Saccharomyces cerevisiae
Category: Metabolic

Reactions and transport
1. Hydrogen Ion + Glycerone phosphate + NADPH => NADP + Glycerol 3-phosphate
2. (2E)-Hexadecenoyl-CoA + Glycerol 3-phosphate => Coenzyme A + 1-palmitoylglycerol 3-phosphate; catalyst: Glycerol-3-phosphate O-acyltransferase (GPT2, SCT1)
3. Palmityl-CoA + 1-palmitoylglycerol 3-phosphate => Coenzyme A + PA(15:1(11Z)/16:1(11Z)); catalyst: oleoyl-CoA: lysophosphatidate acyltransferase (LOA1, ALE1, TGL4, SLC1, TGL5)
4. Transport: PA(15:1(11Z)/16:1(11Z)) [Mitochondrial Outer Membrane] => PA(15:1(11Z)/16:1(11Z)) [Inner Membrane]; transporter: Ups1/Mdm35p heterodimer (UPS1, MDM35)
5. Transport: PA(15:1(11Z)/16:1(11Z)) [Endoplasmic Reticulum] => PA(15:1(11Z)/16:1(11Z)) [Mitochondrial Outer Membrane]; transporter: ERMES COMPLEX (MMM1, MDM12, MDM10, MDM34)
6. Cytidine triphosphate + Hydrogen Ion + PA(15:1(11Z)/16:1(11Z)) => CDP-DG(15:1(11Z)/16:1(11Z)) + Pyrophosphate; catalyst: Phosphatidate cytidylyltransferase (CDS1, TAM41); EC 2.7.7.41
7. CDP-DG(15:1(11Z)/16:1(11Z)) + Glycerol 3-phosphate => Cytidine monophosphate + Hydrogen Ion + PGP(15:1(11Z)/16:1(11Z)); catalyst: CDP-diacylglycerol--glycerol-3-phosphate 3-phosphatidyltransferase (PGS1); EC 2.7.8.5
8. Water + PGP(15:1(11Z)/16:1(11Z)) => PG(15:1(11Z)/16:1(11Z)) + Phosphate; catalyst: Phosphatidylglycerophosphatase GEP4, mitochondrial (GEP4); EC 3.1.3.27
9. PG(15:1(11Z)/16:1(11Z)) + CDP-DG(16:1(9Z)/25:1(11Z)) => Cytidine monophosphate + Hydrogen Ion + CL(15:1(11Z)/16:1(11Z)/16:1(9Z)/25:1(11Z)); catalyst: Cardiolipin synthase (CMP-forming) (CRD1); EC 2.7.8.41
10. CL(15:1(11Z)/16:1(11Z)/16:1(9Z)/25:1(11Z)) => CL(15:1(11Z)/16:1(11Z)/16:1(9Z)/25:1(11Z)) (the change is not specified)
11. CL(15:1(11Z)/16:1(11Z)/16:1(9Z)/25:1(11Z)) => 1-MLCL(0:0/16:0/16:0/16:0); catalyst: lipase Cldp1 (CENPK1137D_3078)
12. 1-MLCL(0:0/16:0/16:0/16:0) => 2-MLCL(16:0/16:0/16:0/0:0)
13. 2-MLCL(16:0/16:0/16:0/0:0) => 2-MLCL(16:0/16:0/16:0/0:0) (the change is not specified)
14. 2-MLCL(16:0/16:0/16:0/0:0) => CL(15:1(11Z)/16:1(11Z)/16:1(9Z)/25:1(11Z)); catalyst: transacylase Taz1p (CENPK1137D_1833)

Proteins
Glycerol-3-phosphate O-acyltransferase 2 (GPT2, P36148); Glycerol-3-phosphate O-acyltransferase 1 (SCT1, P32784); acyl-CoA:lyso-phospholipid acyltransferase (ALE1, Q08548); Probable 1-acyl-sn-glycerol-3-phosphate acyltransferase (SLC1, P33333); Lipase 4 (TGL4, P36165); Lysophosphatidic acid:oleoyl-CoA acyltransferase 1 (LOA1, Q06508); Lipase 5 (TGL5, Q12043); CDP-diacylglycerol--glycerol-3-phosphate 3-phosphatidyltransferase (PGS1, P25578); Phosphatidate cytidylyltransferase, mitochondrial (TAM41, P53230); Phosphatidylglycerophosphatase GEP4, mitochondrial (GEP4, P38812); Protein UPS1, mitochondrial (UPS1, Q05776); Mitochondrial distribution and morphology protein 34 (MDM34, P53083); Phosphatidate cytidylyltransferase (CDS1, P38221); Mitochondrial distribution and morphology protein 35 (MDM35, O60200); Maintenance of mitochondrial morphology protein 1 (MMM1, P41800); Mitochondrial distribution and morphology protein 10 (MDM10, P18409); Mitochondrial distribution and morphology protein 12 (MDM12, Q92328); Cardiolipin synthase (CMP-forming) (CRD1, Q07560); lipase Cldp1 (CENPK1137D_3078, N1P9W4); transacylase Taz1p (CENPK1137D_1833, N1NWI7)

Metabolites
(2E)-Hexadecenoyl-CoA; 1-MLCL(0:0/16:0/16:0/16:0); 1-palmitoylglycerol 3-phosphate; 2-MLCL(16:0/16:0/16:0/0:0); CDP-DG(15:1(11Z)/16:1(11Z)); CDP-DG(16:1(9Z)/25:1(11Z)); CL(15:1(11Z)/16:1(11Z)/16:1(9Z)/25:1(11Z)); Coenzyme A; Cytidine monophosphate; Cytidine triphosphate; Glycerol 3-phosphate; Glycerone phosphate; Hydrogen Ion; NADP; NADPH; PA(15:1(11Z)/16:1(11Z)); PG(15:1(11Z)/16:1(11Z)); PGP(15:1(11Z)/16:1(11Z)); Palmityl-CoA; Phosphate; Pyrophosphate; Water

Description
The biosynthesis of cardiolipin (CL) begins in the endoplasmic reticulum. Glycerone phosphate interacts with an NADPH resulting in the release of NADP and glycerol 3-phosphate. Glycerol 3-phosphate reacts with glycerol-3-phosphate O-acyltransferase resulting in the release of 1-acyl-sn-glycerol 3-phosphate (lysophosphatidic acid or LysoPA). The resulting compound reacts with an acyl-CoA via lysophosphatidate acyltransferase, resulting in the release of a phosphatidic acid (PA or 1,2-diacyl-sn-glycerol 3-phosphate). Phosphatidic acid is transported to the mitochondrial outer membrane. Once in, it gets transported into the mitochondrial inner membrane. The phosphatidic acid reacts with cytidine triphosphate through a phosphatidate cytidyltransferase resulting in the release of a CDP-diacylglycerol (CDP-DG). The resulting compound reacts with a glycerol 3-phosphate through a CDP-diacylglycerol-glycerol-3-phosphate 3-phosphatidyltransferase resulting in the release of cytidine monophosphate and phosphatidylglycerophosphate (PGP). PGP reacts with phosphatidylglycerophosphatase GEP4 resulting in the release of phosphatidylglycerol (PG). PG reacts with a CDP-DG through a cardiolipin synthase resulting in the release of CL and cytidine monophosphate. Cardiolipin remodelling begins with the removal of an acyl chain to form 1-monolysocardiolipin (1-MLCL) via the lipase Cld1p. This is followed by the enzyme Taz1p transferring an acyl chain from a phospholipid (e.g. phosphatidylcholine) to reform cardiolipin.